Lactobacillus plantarum strain Nizo2256 (Tjmoutinho/Lactobacillus): Thiamine metabolism
Organism: Lactiplantibacillus plantarum
8 reactions and 7 genes.
The model file names no subsystems; reactions are grouped by the subsystem or pathway that their identifiers have in BiGG, VMH, KEGG or MetaCyc, so a group may be only a fragment of its pathway.

- ATP + Thiamin ⇌ AMP + TPP + H+ in the cytosol. ATP:thiamine diphosphotransferase (EC 2.7.6.2), encoded by 1590_._227_._peg_._1344.
- ATP + H+ + Thiamine phosphate ⇌ ADP + TPP in the cytosol. ATP:thiamin-phosphate phosphotransferase (EC 2.7.4.16), encoded by 1590_._227_._peg_._1612.
- H2O + Thiamin → H+ + Toxopyrimidine + 4-Methyl-5--2-hydroxyethyl-thiazole in the cytosol. Thiamin hydrolase (EC 3.5.99.2), encoded by 1590_._227_._peg_._781.
- ATP + Toxopyrimidine ⇌ ADP + H+ + 4-Amino-5-phosphomethyl-2-methylpyrimidine in the cytosol. ATP:4-amino-5-hydroxymethyl-2-methylpyrimidine 5-phosphotransferase (EC 2.7.1.49), encoded by 1590_._227_._peg_._2846.
- ATP + H+ + 4-Amino-5-phosphomethyl-2-methylpyrimidine ⇌ ADP + 4-Amino-2-methyl-5-diphosphomethylpyrimidine in the cytosol. ATP:4-amino-2-methyl-5-phosphomethylpyrimidine phosphotransferase (EC 2.7.4.7), encoded by 1590_._227_._peg_._2846.
- 4-Methyl-5--2-phosphoethyl-thiazole + 4-Amino-2-methyl-5-diphosphomethylpyrimidine ⇌ PPi + Thiamine phosphate in the cytosol. 2-methyl-4-amino-5-hydroxymethylpyrimidine-diphosphate:4-methyl-5-(2-phosphoethyl)-thiazole 2-methyl-4-aminopyridine-5-methenyltransferase (EC 2.5.1.3), encoded by 1590_._227_._peg_._2847.
- ATP + 4-Methyl-5--2-hydroxyethyl-thiazole ⇌ ADP + H+ + 4-Methyl-5--2-phosphoethyl-thiazole in the cytosol. ATP:4-methyl-5-(2-hydroxyethyl)-thiazole 2-phosphotransferase (EC 2.7.1.50), encoded by 1590_._227_._peg_._2845.
- Pyruvate + H+ + Glyceraldehyde3-phosphate → CO2 + 1-deoxy-D-xylulose5-phosphate in the cytosol. 1-Deoxy-D-xylulose-5-phosphate pyruvate-lyase (carboxylating) (EC 2.2.1.7), encoded by 1590_._227_._peg_._959.

Genes: 1590_._227_._peg_._2847, 1590_._227_._peg_._2846, 1590_._227_._peg_._1344, 1590_._227_._peg_._781, 1590_._227_._peg_._959, 1590_._227_._peg_._2845, 1590_._227_._peg_._1612